One subsystem of 1263760.3 (emmamglass/Bacterial_Pathogens_GENRE_Database), a genome-scale metabolic model of Mycoplasmoides pneumoniae 85138: 3 reactions and 1 gene.
The model file names no subsystems; reactions are grouped by the subsystem or pathway that their identifiers have in BiGG, VMH, KEGG or MetaCyc, so a group may be only a fragment of its pathway.
The model names genes by KEGG entries, such as phb:HYN04_09505. These are probably homologs, not this organism's own genes.

1. 2-phenyl-1,3-propanediol monocarbamate:NAD+ oxidoreductase, EC 1.1.1.1
   2-Phenyl-1,3-propanediol monocarbamate + NAD <-> 3-Carbamoyl-2-phenylpropionaldehyde + NADH + H+  (cytosol)
   Genes: phb:HYN04_09505

2. 4-hydroxy-5-phenyltetrahydro-1,3-oxazin-2-one:NAD+ oxidoreductase, EC 1.1.1.1
   4-Hydroxy-5-phenyltetrahydro-1,3-oxazin-2-one + NAD -> 5-Phenyl-1,3-oxazinane-2,4-dione + NADH + H+  (cytosol)
   Genes: phb:HYN04_09505

3. alcophosphamide:NAD+ oxidoreductase, EC 1.1.1.1
   Aldophosphamide + NADH + H+ <-> Alcophosphamide + NAD  (cytosol)
   Genes: phb:HYN04_09505

Subsystem: Drug metabolism - cytochrome P450